AGORA2 Finegoldia magna ATCC 29328: Aminosugar metabolism
Organism: Finegoldia magna ATCC 29328
7 reactions and 4 genes.

reaction | equation | compartment | EC | gene rule | PMID
Glutamine-Fructose-6-Phosphate Transaminase | D-Fructose 6-phosphate + L-glutamine -> D-Glucosamine 6-phosphate + L-glutamate | cytosol | 2.6.1.16 | 334413.6.1419.peg | -
UDP-N-Acetylglucosamine Diphosphorylase | N-Acetyl-D-glucosamine 1-phosphate + proton + UTP -> Diphosphate + UDP-N-acetyl-alpha-D-glucosamine(2-) | cytosol | 2.7.7.23 | 334413.6.681_5_4.peg | -
UDP-N-acetylglucosamine 2-epimerase | UDP-N-acetyl-alpha-D-glucosamine(2-) <-> UDP-N-acetyl-D-mannosamine | cytosol | 5.1.3.14 | g.927.peg.1624 | -
beta-1,4-N-acetylmannosaminyltransferase | UDP-N-acetyl-D-mannosamine + Undecaprenyl diphospho N-acetyl-glucosamine <-> N-Acetyl-beta-D-mannosaminyl-1,4-N-acetyl-D- glucosaminyldiphosphoundecaprenol + proton + UDP | cytosol | 2.4.1.187 | - | -
UDP-N-acetyl-D-glucosamine 2-epimerase (Hydrolysis) | Water + UDP-N-acetyl-alpha-D-glucosamine(2-) <-> N-acetyl-D-mannosamine + proton + UDP | cytosol | 3.2.1.183, 5.1.3.14, 5.1.3.7 | g.927.peg.1624 | -
UDP-N-Acetylglucosamine 4-Epimerase | UDP-N-acetyl-alpha-D-glucosamine(2-) <-> UDP-N-acetyl-D-galactosamine(2-) | cytosol | 5.1.3.7 | - | -
UDP-N-acetylglucosamine 1-carboxyvinyltransferase (EC 2.5.1.7) | Phosphoenolpyruvate + UDP-N-acetyl-alpha-D-glucosamine(2-) <-> hydrogenphosphate + UDP-N-acetyl-3-O-(1-carboxyvinyl)-D-glucosamine | cytosol | 2.5.1.7 | g.927.peg.665 | -